Biosynthesis of secondary metabolites - Ruegeria pomeroyi (part 2 of 2)
KEGG pathway sil01110
Organism: Ruegeria pomeroyi (Prokaryotes > Bacteria > Alphaproteobacteria > Ruegeria)
Genes are placed on KEGG's reference pathway by orthology. The organism may not use every step.

Further reactions
- Pyruvate <=> Phosphoenolpyruvate. ATP + Pyruvate <=> ADP + Phosphoenolpyruvate (R00200, EC 2.7.1.40). Catalysed by pyruvate kinase: pyk (SPO3600).
- Pyruvate <=> Acetyl-CoA. Pyruvate + CoA + NAD+ <=> Acetyl-CoA + CO2 + NADH + H+ (R00209, EC 1.2.1.104). Catalysed by pyruvate dehydrogenase E1 component subunit alpha: pdhA (SPO2240); pyruvate dehydrogenase E1 component subunit beta: pdhB (SPO2241); pyruvate dehydrogenase E1 component: SPOA0319; dihydrolipoyl dehydrogenase: lpdA, SPO2222; pyruvate dehydrogenase E2 component (dihydrolipoyllysine-residue acetyltransferase): pdhC (SPO2242), acoC (SPO3790).
- Sinapyl alcohol <=> Syringyl lignin (R03919, EC 1.11.1.21). Catalysed by catalase-peroxidase: katG (SPOA0061).
- 3,4-Dihydroxy-L-phenylalanine <=> Dopamine. 3,4-Dihydroxy-L-phenylalanine <=> Dopamine + CO2 (R02080, EC 4.1.1.28). Catalysed by aromatic-L-amino-acid/L-tryptophan decarboxylase: SPO3687.
- L-Tyrosine <=> 3,4-Dihydroxy-L-phenylalanine. L-Tyrosine + Oxygen <=> 3,4-Dihydroxy-L-phenylalanine + H2O (R00731, EC 1.14.18.1). Catalysed by tyrosinase: SPO1405.
- L-Tyrosine <=> 3-(4-Hydroxyphenyl)pyruvate. L-Tyrosine + 2-Oxoglutarate <=> 3-(4-Hydroxyphenyl)pyruvate + L-Glutamate (R00734, EC 2.6.1.1, 2.6.1.9). Catalysed by aspartate aminotransferase: aspC-1, aspC-2; aspartate aminotransferase: tyrB; histidinol-phosphate aminotransferase: SPO1468, SPO1697, SPO3027, hisC.
- L-Tyrosine <=> Tyramine. L-Tyrosine <=> Tyramine + CO2 (R00736, EC 4.1.1.28). Catalysed by aromatic-L-amino-acid/L-tryptophan decarboxylase: SPO3687.
- Tyramine <=> Dopamine. Tyramine + Oxygen + NADH + H+ <=> Dopamine + NAD+ + H2O (R02383, EC 1.14.18.1). Catalysed by tyrosinase: SPO1405.
- Coniferyl alcohol <=> Guaiacyl lignin (R02596, EC 1.11.1.21). Catalysed by catalase-peroxidase: katG.
- 4-Coumaryl alcohol <=> p-Hydroxyphenyl lignin (R04007, EC 1.11.1.21). Catalysed by catalase-peroxidase: katG.
- Dimethylallyl diphosphate <=> tRNA containing 6-isopentenyladenosine. Dimethylallyl diphosphate + tRNA adenine <=> Diphosphate + tRNA containing 6-isopentenyladenosine (R01122, EC 2.5.1.75). Catalysed by tRNA dimethylallyltransferase: miaA (SPO1661).
- Dimethylallyl diphosphate <=> 1-Hydroxy-2-methyl-2-butenyl 4-diphosphate. Dimethylallyl diphosphate + 2 Oxidized ferredoxin + H2O <=> 1-Hydroxy-2-methyl-2-butenyl 4-diphosphate + 2 Reduced ferredoxin + 2 H+ (R08210, EC 1.17.7.4). Catalysed by 4-hydroxy-3-methylbut-2-en-1-yl diphosphate reductase: ispH.
- Phenazine-1-carboxylate <=> 1-Hydroxyphenazine. Phenazine-1-carboxylate + NADH + Oxygen + H+ <=> 1-Hydroxyphenazine + NAD+ + CO2 + H2O (R11578, EC 1.14.13.218). Catalysed by 5-methylphenazine-1-carboxylate 1-monooxygenase: SPO0105.
- Isochorismate <=> Salicylate. Isochorismate <=> Salicylate + Pyruvate (R06602, EC 4.2.99.21). Catalysed by isochorismate pyruvate lyase: SPO1558, SPO3102.
- L-Valine <=> 3-Methyl-2-oxobutanoic acid. L-Valine + H2O + NAD+ <=> 3-Methyl-2-oxobutanoic acid + Ammonia + NADH + H+ (R01434, EC 1.4.1.9). Catalysed by leucine dehydrogenase: SPO0390.
- L-Isoleucine <=> (S)-3-Methyl-2-oxopentanoic acid. L-Isoleucine + NAD+ + H2O <=> (S)-3-Methyl-2-oxopentanoic acid + Ammonia + NADH + H+ (R02196, EC 1.4.1.9). Catalysed by leucine dehydrogenase: SPO0390.
- 2-Oxoglutarate <=> Succinyl-CoA. 2-Oxoglutarate + CoA + NAD+ <=> Succinyl-CoA + CO2 + NADH + H+ (R08549, EC 1.2.1.105). Catalysed by 2-oxoglutarate dehydrogenase E1 component: sucA (SPO0344); dihydrolipoyl dehydrogenase: lpdA, SPO2222; 2-oxoglutarate dehydrogenase E2 component (dihydrolipoamide succinyltransferase): sucB (SPO0343).
- L-Glutamate <=> 2-Oxoglutarate. 2 L-Glutamate + NADP+ <=> L-Glutamine + 2-Oxoglutarate + NADPH + H+ (R00114, EC 1.4.1.13). Catalysed by glutamate synthase (NADPH) large chain: gltB (SPO3768); glutamate synthase (NADPH) small chain: gltD (SPO3770).
- L-Glutamate <=> L-Glutamyl 5-phosphate. ATP + L-Glutamate <=> ADP + L-Glutamyl 5-phosphate (R00239, EC 2.7.2.11). Catalysed by glutamate 5-kinase: proB (SPO1985).
- L-Glutamate <=> N-Acetyl-L-glutamate. Acetyl-CoA + L-Glutamate <=> CoA + N-Acetyl-L-glutamate (R00259, EC 2.3.1.1). Catalysed by glutamate N-acetyltransferase / amino-acid N-acetyltransferase: argJ (SPO0059).
- N-Acetyl-L-glutamate <=> N-Acetyl-L-glutamate 5-phosphate. ATP + N-Acetyl-L-glutamate <=> ADP + N-Acetyl-L-glutamate 5-phosphate (R02649, EC 2.7.2.8). Catalysed by acetylglutamate kinase: argB (SPO0526).
- Uroporphyrinogen I <=> Coproporphyrinogen I. Uroporphyrinogen I <=> Coproporphyrinogen I + 4 CO2 (R04972, EC 4.1.1.37). Catalysed by uroporphyrinogen decarboxylase: hemE.
- Heme <=> Heme O. Heme + H2O + trans,trans-Farnesyl diphosphate <=> Heme O + Diphosphate (R07411, EC 2.5.1.141). Catalysed by heme o synthase: cyoE (SPO3075).
- Heme O <=> Heme A. Heme O + H2O + 2 Acceptor <=> Heme A + 2 Reduced acceptor (R07412, EC 1.17.99.9). Catalysed by heme a synthase: SPO2054.
- Heme <=> Biliverdin-IX-delta. Heme + 3 Reduced acceptor + 3 Oxygen <=> Biliverdin-IX-delta + CO + Fe2+ + 3 Acceptor + 3 H2O (R11816, EC 1.14.99.58). Catalysed by heme oxygenase (biliverdin-IX-beta and delta-forming): SPO0465.
- 3-Phospho-D-glycerate <=> 3-Phospho-D-glyceroyl phosphate. ATP + 3-Phospho-D-glycerate <=> ADP + 3-Phospho-D-glyceroyl phosphate (R01512, EC 2.7.2.3). Catalysed by phosphoglycerate kinase: pgk (SPO2235).
- 3-Phospho-D-glycerate <=> 3-Phosphonooxypyruvate. 3-Phospho-D-glycerate + NAD+ <=> 3-Phosphonooxypyruvate + NADH + H+ (R01513, EC 1.1.1.95). Catalysed by D-3-phosphoglycerate dehydrogenase / 2-oxoglutarate reductase: serA (SPO3355).
- L-Serine <=> Pyruvate. L-Serine <=> Pyruvate + Ammonia (R00220, EC 4.3.1.17, 4.3.1.19). Catalysed by L-serine dehydratase: sdaA (SPO1323); threonine dehydratase: ilvA (SPO0020), SPO1142, SPO3341, SPOA0145, SPOA0435.
- L-Serine <=> O-Phospho-L-serine. O-Phospho-L-serine + H2O <=> L-Serine + Orthophosphate (R00582, EC 3.1.3.3). Catalysed by phosphoserine phosphatase: serB-1 (SPO2363), serB-2 (SPO3353).
- O-Phospho-L-serine <=> 3-Phosphonooxypyruvate. O-Phospho-L-serine + 2-Oxoglutarate <=> 3-Phosphonooxypyruvate + L-Glutamate (R04173, EC 2.6.1.52). Catalysed by phosphoserine aminotransferase: SPO3354.
- L-Cystathionine <=> L-Cysteine. L-Cystathionine + H2O <=> L-Cysteine + Ammonia + 2-Oxobutanoate (R01001, EC 4.4.1.1). Catalysed by cystathionine gamma-lyase: SPO3344.
- L-Cystathionine <=> L-Homocysteine. L-Cystathionine + H2O <=> L-Homocysteine + Ammonia + Pyruvate (R01286, EC 4.4.1.13). Catalysed by cysteine-S-conjugate beta-lyase: SPO3220.
- L-Homocysteine <=> L-Methionine. 5-Methyltetrahydrofolate + L-Homocysteine <=> Tetrahydrofolate + L-Methionine (R00946, EC 2.1.1.13). Catalysed by 5-methyltetrahydrofolate--homocysteine methyltransferase: SPO1863, SPO1884.
- 2-(2'-Methylthio)ethylmalic acid <=> 3-(2'-Methylthio)ethylmalic acid (R08620, EC 4.2.1.170). Catalysed by 3-isopropylmalate/(R)-2-methylmalate dehydratase large subunit: leuC-1, leuC-2.
- 2-Oxo-5-methylthiopentanoic acid <=> Homomethionine. 2-Oxo-5-methylthiopentanoic acid + L-Amino acid <=> Homomethionine + 2-Oxo acid (R08622, EC 2.6.1.-). Catalysed by branched-chain amino acid aminotransferase: ilvE, SPO0388, SPOA0291.
- D-Glycerate <=> 2-Phospho-D-glycerate. D-Glycerate + ATP <=> 2-Phospho-D-glycerate + ADP (R08572, EC 2.7.1.165). Catalysed by glycerate 2-kinase: SPO1564, SPO2993.
- 2-Phospho-D-glycerate <=> Phosphoenolpyruvate. 2-Phospho-D-glycerate <=> Phosphoenolpyruvate + H2O (R00658, EC 4.2.1.11). Catalysed by enolase 1/2/3: eno (SPO2474).
- 2-Phospho-D-glycerate <=> 3-Phospho-D-glycerate (R01518, EC 5.4.2.12). Catalysed by 2,3-bisphosphoglycerate-independent phosphoglycerate mutase: gpmI (SPO3810).
- Ammonia <=> L-Glutamine. L-Glutamine + H2O <=> L-Glutamate + Ammonia (R00256, EC 3.5.1.2, 6.3.5.5). Catalysed by carbamoyl-phosphate synthase large subunit: carB; carbamoyl-phosphate synthase small subunit: carA; phosphoribosylformylglycinamidine synthase subunit PurQ / glutaminase: purQ (SPO1890).
- L-Proline <=> (S)-1-Pyrroline-5-carboxylate. L-Proline + NAD+ <=> (S)-1-Pyrroline-5-carboxylate + NADH + H+ (R01248, EC 1.5.1.2). Catalysed by pyrroline-5-carboxylate reductase: SPO0165, proC (SPO0911).
- L-Proline <=> (S)-1-Pyrroline-5-carboxylate. L-Proline + NADP+ <=> (S)-1-Pyrroline-5-carboxylate + NADPH + H+ (R01251, EC 1.5.1.2). Catalysed by pyrroline-5-carboxylate reductase: SPO0165, proC.
- L-Proline <=> (S)-1-Pyrroline-5-carboxylate. L-Proline + Quinone <=> (S)-1-Pyrroline-5-carboxylate + Hydroquinone (R01253, EC 1.5.5.2). Catalysed by RHH-type transcriptional regulator, proline utilization regulon repressor / proline dehydrogenase / delta 1-pyrroline-5-carboxylate dehydrogenase: putA (SPO3010).
- ATP + Glycerol <=> ADP + sn-Glycerol 3-phosphate (R00847, EC 2.7.1.30). Catalysed by glycerol kinase: glpK (SPO0104).
- Links D-Glyceraldehyde and D-Glycerate. D-Glyceraldehyde + NAD+ + H2O <=> D-Glycerate + NADH + H+ (R01752, EC 1.2.1.3). Catalysed by aldehyde dehydrogenase (NAD+): SPO0097, SPO3368, SPO3382.
- Links Triacylglycerol and 1,2-Diacyl-sn-glycerol. Triacylglycerol + H2O <=> 1,2-Diacyl-sn-glycerol + Fatty acid (R02250, EC 3.1.1.3). Catalysed by triacylglycerol lipase: SPO0890.
- CDP-diacylglycerol <=> Phosphatidylserine. CDP-diacylglycerol + L-Serine <=> CMP + Phosphatidylserine (R01800, EC 2.7.8.8). Catalysed by CDP-diacylglycerol---serine O-phosphatidyltransferase: pssA (SPOA0293).
- Phosphatidylserine <=> Phosphatidylethanolamine. Phosphatidylserine <=> Phosphatidylethanolamine + CO2 (R02055, EC 4.1.1.65). Catalysed by phosphatidylserine decarboxylase: psd (SPOA0292).
- Phosphatidate <=> CDP-diacylglycerol. CTP + Phosphatidate <=> Diphosphate + CDP-diacylglycerol (R01799, EC 2.7.7.41). Catalysed by phosphatidate cytidylyltransferase: cdsA (SPO1666).
- CDP-diacylglycerol <=> Phosphatidylcholine. CDP-diacylglycerol + Choline <=> CMP + Phosphatidylcholine (R05794, EC 2.7.8.24). Catalysed by phosphatidylcholine synthase: pcs (SPO3131).
- Phosphatidate <=> 1-Acyl-sn-glycerol 3-phosphate. Phosphatidate + CoA <=> 1-Acyl-sn-glycerol 3-phosphate + Acyl-CoA (R02241, EC 2.3.1.51). Catalysed by 1-acyl-sn-glycerol-3-phosphate acyltransferase: SPO0339, SPO2451.
- Phosphatidylethanolamine <=> Phosphatidyl-N-methylethanolamine. S-Adenosyl-L-methionine + Phosphatidylethanolamine <=> S-Adenosyl-L-homocysteine + Phosphatidyl-N-methylethanolamine (R02056, EC 2.1.1.17). Catalysed by phosphatidylethanolamine/phosphatidyl-N-methylethanolamine N-methyltransferase: pmtA (SPOA0294).
- Phosphatidyl-N-methylethanolamine <=> Phosphatidyl-N-dimethylethanolamine. S-Adenosyl-L-methionine + Phosphatidyl-N-methylethanolamine <=> S-Adenosyl-L-homocysteine + Phosphatidyl-N-dimethylethanolamine (R03424, EC 2.1.1.71). Catalysed by phosphatidylethanolamine/phosphatidyl-N-methylethanolamine N-methyltransferase: pmtA.
- Phosphatidyl-N-dimethylethanolamine <=> Phosphatidylcholine. S-Adenosyl-L-methionine + Phosphatidyl-N-dimethylethanolamine <=> S-Adenosyl-L-homocysteine + Phosphatidylcholine (R01320, EC 2.1.1.71). Catalysed by phosphatidylethanolamine/phosphatidyl-N-methylethanolamine N-methyltransferase: pmtA.
- ADP <=> ATP. ATP + NDP <=> ADP + Nucleoside triphosphate (R00331, EC 2.7.4.6). Catalysed by nucleoside-diphosphate kinase: ndk (SPO2444).
- L-Glutamate 5-semialdehyde <=> L-Glutamyl 5-phosphate. L-Glutamate 5-semialdehyde + Orthophosphate + NADP+ <=> L-Glutamyl 5-phosphate + NADPH + H+ (R03313, EC 1.2.1.41). Catalysed by glutamate-5-semialdehyde dehydrogenase: proA (SPO1984).
- N-Acetyl-L-glutamate 5-semialdehyde <=> N-Acetyl-L-glutamate 5-phosphate. N-Acetyl-L-glutamate 5-semialdehyde + Orthophosphate + NADP+ <=> N-Acetyl-L-glutamate 5-phosphate + NADPH + H+ (R03443, EC 1.2.1.38). Catalysed by N-acetyl-gamma-glutamyl-phosphate reductase: argC-1 (SPO0964), argC-2 (SPO1876).
- L-Ornithine <=> Putrescine. L-Ornithine <=> Putrescine + CO2 (R00670, EC 4.1.1.17). Catalysed by ornithine decarboxylase: SPO0364.
- L-Ornithine <=> L-Proline. L-Ornithine <=> L-Proline + Ammonia (R00671, EC 4.3.1.12). Catalysed by ornithine cyclodeaminase: arcB (SPO2121).
- sn-Glycerol 3-phosphate <=> Glycerone phosphate. sn-Glycerol 3-phosphate + NAD+ <=> Glycerone phosphate + NADH + H+ (R00842, EC 1.1.1.94). Catalysed by glycerol-3-phosphate dehydrogenase (NAD(P)+): gpsA (SPO3855).
- sn-Glycerol 3-phosphate <=> Glycerone phosphate. sn-Glycerol 3-phosphate + NADP+ <=> Glycerone phosphate + NADPH + H+ (R00844, EC 1.1.1.94). Catalysed by glycerol-3-phosphate dehydrogenase (NAD(P)+): gpsA.
- sn-Glycerol 3-phosphate <=> Glycerone phosphate. sn-Glycerol 3-phosphate + FAD <=> Glycerone phosphate + FADH2 (R00848, EC 1.1.5.3). Catalysed by glycerol-3-phosphate dehydrogenase: glpD (SPO0732).
- sn-Glycerol 3-phosphate <=> 1-Acyl-sn-glycerol 3-phosphate. sn-Glycerol 3-phosphate + Acyl-CoA <=> 1-Acyl-sn-glycerol 3-phosphate + CoA (R00851, EC 2.3.1.15). Catalysed by glycerol-3-phosphate O-acyltransferase: SPO0369.
- sn-Glycerol 3-phosphate <=> 1-Acyl-sn-glycerol 3-phosphate. Acyl phosphate + sn-Glycerol 3-phosphate <=> 1-Acyl-sn-glycerol 3-phosphate + Orthophosphate (R12241, EC 2.3.1.275). Catalysed by acyl phosphate:glycerol-3-phosphate acyltransferase: SPO0283.
- D-Ribulose 5-phosphate <=> D-Xylulose 5-phosphate (R01529, EC 5.1.3.1). Catalysed by ribulose-phosphate 3-epimerase: rpe (SPO0779).
- 2-Polyprenyl-6-methoxyphenol <=> 2-Polyprenyl-6-methoxy-1,4-benzoquinone. 2-Polyprenyl-6-methoxyphenol + Oxygen <=> 2-Polyprenyl-6-methoxy-1,4-benzoquinone + H2O (R08773, EC 1.14.13.-). Catalysed by 2-octaprenyl-6-methoxyphenol hydroxylase: SPO1371, SPO3419.
- 2-Polyprenyl-6-methoxy-1,4-benzoquinone <=> 2-Polyprenyl-3-methyl-6-methoxy-1,4-benzoquinone. 2-Polyprenyl-6-methoxy-1,4-benzoquinone + S-Adenosyl-L-methionine <=> 2-Polyprenyl-3-methyl-6-methoxy-1,4-benzoquinone + S-Adenosyl-L-homocysteine (R08774). Catalysed by demethylmenaquinone methyltransferase / 2-methoxy-6-polyprenyl-1,4-benzoquinol methylase: ubiE.
- D-Fructose 1,6-bisphosphate <=> Glycerone phosphate + D-Glyceraldehyde 3-phosphate (R01068, EC 4.1.2.13). Catalysed by fructose-bisphosphate aldolase, class I: fda (SPO1899).
- D-Glyceraldehyde 3-phosphate <=> Glycerone phosphate (R01015, EC 5.3.1.1). Catalysed by triosephosphate isomerase (TIM): tpiA (SPO2621).
- D-Glyceraldehyde 3-phosphate <=> 3-Phospho-D-glyceroyl phosphate. D-Glyceraldehyde 3-phosphate + Orthophosphate + NAD+ <=> 3-Phospho-D-glyceroyl phosphate + NADH + H+ (R01061, EC 1.2.1.12). Catalysed by glyceraldehyde 3-phosphate dehydrogenase (phosphorylating): gap-1 (SPO0701), gap-2 (SPO0875), gap-3 (SPO2198).
- D-Glyceraldehyde 3-phosphate + D-Fructose 6-phosphate <=> D-Erythrose 4-phosphate + D-Xylulose 5-phosphate. D-Fructose 6-phosphate + D-Glyceraldehyde 3-phosphate <=> D-Erythrose 4-phosphate + D-Xylulose 5-phosphate (R01067, EC 2.2.1.1). Catalysed by transketolase: tkt (SPO1865).
- D-Glyceraldehyde 3-phosphate + Sedoheptulose 7-phosphate <=> D-Xylulose 5-phosphate + D-Ribose 5-phosphate. Sedoheptulose 7-phosphate + D-Glyceraldehyde 3-phosphate <=> D-Ribose 5-phosphate + D-Xylulose 5-phosphate (R01641, EC 2.2.1.1). Catalysed by transketolase: tkt.
- D-Ribose 5-phosphate <=> 5-Phospho-alpha-D-ribose 1-diphosphate. ATP + D-Ribose 5-phosphate <=> AMP + 5-Phospho-alpha-D-ribose 1-diphosphate (R01049, EC 2.7.6.1). Catalysed by ribose-phosphate pyrophosphokinase: prs (SPO3159).
- D-Ribose 5-phosphate <=> D-Ribulose 5-phosphate (R01056, EC 5.3.1.6). Catalysed by ribose 5-phosphate isomerase A: rpiA (SPO1327); ribose 5-phosphate isomerase B: rpiB (SPO3180).
- D-Glyceraldehyde 3-phosphate + Sedoheptulose 7-phosphate <=> D-Erythrose 4-phosphate + D-Fructose 6-phosphate. Sedoheptulose 7-phosphate + D-Glyceraldehyde 3-phosphate <=> D-Erythrose 4-phosphate + D-Fructose 6-phosphate (R08575, EC 2.2.1.2). Catalysed by transaldolase: fsaB (SPO3128).
- D-Fructose 6-phosphate <=> D-Fructose 1,6-bisphosphate. D-Fructose 1,6-bisphosphate + H2O <=> D-Fructose 6-phosphate + Orthophosphate (R00762, EC 3.1.3.11). Catalysed by fructose-1,6-bisphosphatase II / sedoheptulose-1,7-bisphosphatase: glpX (SPO1733).
- 2-Oxoadipate <=> Glutaryl-CoA. 2-Oxoadipate + CoA + NAD+ <=> Glutaryl-CoA + CO2 + NADH + H+ (R01933, EC 1.2.1.-). Catalysed by dihydrolipoyl dehydrogenase: lpdA, SPO2222; 2-oxoglutarate dehydrogenase E2 component (dihydrolipoamide succinyltransferase): sucB.
- Glutaryl-CoA <=> Crotonoyl-CoA. Glutaryl-CoA + Electron-transferring flavoprotein <=> Crotonoyl-CoA + Reduced electron-transferring flavoprotein + CO2 (R02488, EC 1.3.8.6). Catalysed by glutaryl-CoA dehydrogenase: gcdH (SPO1955).
- N6-(L-1,3-Dicarboxypropyl)-L-lysine <=> L-Lysine. N6-(L-1,3-Dicarboxypropyl)-L-lysine + NAD+ + H2O <=> L-Lysine + 2-Oxoglutarate + NADH + H+ (R00715, EC 1.5.1.7). Catalysed by saccharopine dehydrogenase (NAD+, L-lysine forming): lkr (SPO3307).
- Indole <=> L-Tryptophan. L-Serine + Indole <=> L-Tryptophan + H2O (R00674, EC 4.2.1.20). Catalysed by tryptophan synthase alpha chain: trpA; tryptophan synthase beta chain: trpB.
- L-Arginine <=> Urea + L-Ornithine. L-Arginine + H2O <=> L-Ornithine + Urea (R00551, EC 3.5.3.1). Catalysed by arginase: rocF (SPO2119).
- L-Arginine <=> Agmatine. L-Arginine <=> Agmatine + CO2 (R00566, EC 4.1.1.19). Catalysed by arginine decarboxylase: speA (SPO0602).
- Agmatine <=> Putrescine. Agmatine + H2O <=> Putrescine + Urea (R01157, EC 3.5.3.11). Catalysed by agmatinase: SPO0678, speB-3 (SPO2467).
- Agmatine <=> N-Carbamoylputrescine. Agmatine + H2O <=> N-Carbamoylputrescine + Ammonia (R01416, EC 3.5.3.12). Catalysed by agmatine deiminase: SPO2980.
- Agmatine <=> N1-[(S)-3-amino-3-carboxypropyl]agmatine. N1-[(S)-3-amino-3-carboxypropyl]agmatine + NADP+ + H2O <=> Agmatine + L-Aspartate 4-semialdehyde + NADPH + H+ (R13291, EC 1.5.1.55). Catalysed by carboxyaminopropylagmatine dehydrogenase: SPO0601.
- N1-[(S)-3-amino-3-carboxypropyl]agmatine <=> N1-(3-Aminopropyl)agmatine. N1-[(S)-3-amino-3-carboxypropyl]agmatine <=> N1-(3-Aminopropyl)agmatine + CO2 (R13284, EC 4.1.1.127). Catalysed by carboxyaminopropylagmatine decarboxylase: nspC (SPO0600).
- N1-(3-Aminopropyl)agmatine <=> Spermidine. N1-(3-Aminopropyl)agmatine + H2O <=> Spermidine + Urea (R10347, EC 3.5.3.24). Catalysed by N1-aminopropylagmatine ureohydrolase: speB-1 (SPO0599).
- Propanoyl-CoA <=> (S)-Methylmalonyl-CoA. ATP + Propanoyl-CoA + HCO3- <=> ADP + Orthophosphate + (S)-Methylmalonyl-CoA (R01859, EC 6.4.1.3). Catalysed by propionyl-CoA carboxylase alpha subunit: pccA (SPO1101); propionyl-CoA carboxylase beta subunit: pccB (SPO1094).
- Prephenate <=> 3-(4-Hydroxyphenyl)pyruvate. Prephenate + NAD+ <=> 3-(4-Hydroxyphenyl)pyruvate + CO2 + NADH + H+ (R01728, EC 1.3.1.12). Catalysed by cyclohexadieny/prephenate dehydrogenase: SPO3176.
- Isocitrate <=> Oxalosuccinate. Isocitrate + NADP+ <=> Oxalosuccinate + NADPH + H+ (R01899, EC 1.1.1.42). Catalysed by isocitrate dehydrogenase: icd (SPOA0315).
- Oxalosuccinate <=> 2-Oxoglutarate. Oxalosuccinate <=> 2-Oxoglutarate + CO2 (R00268, EC 1.1.1.42). Catalysed by isocitrate dehydrogenase: icd.
- (S)-Malate <=> Fumarate. (S)-Malate <=> Fumarate + H2O (R01082, EC 4.2.1.2). Catalysed by fumarate hydratase, class I: SPO1498; fumarate hydratase, class II: fumC (SPO1905).
- D-Glucose 1-phosphate <=> alpha-D-Glucose 6-phosphate (R00959, EC 5.4.2.2). Catalysed by phosphomannomutase / phosphoglucomutase: algC.
- alpha-D-Glucose 6-phosphate <=> beta-D-Glucose 6-phosphate (R02739, EC 5.3.1.9). Catalysed by glucose-6-phosphate isomerase: pgi (SPO2046).
- beta-D-Glucose 6-phosphate <=> D-Glucono-1,5-lactone 6-phosphate. beta-D-Glucose 6-phosphate + NADP+ <=> D-Glucono-1,5-lactone 6-phosphate + NADPH + H+ (R02736, EC 1.1.1.363, 1.1.1.49). Catalysed by glucose-6-phosphate 1-dehydrogenase: zwf-1 (SPO2048), zwf-2 (SPO3033).
- D-Glucono-1,5-lactone 6-phosphate <=> 6-Phospho-D-gluconate. D-Glucono-1,5-lactone 6-phosphate + H2O <=> 6-Phospho-D-gluconate (R02035, EC 3.1.1.31). Catalysed by 6-phosphogluconolactonase: pgl (SPO2047).
- beta-D-Glucose 6-phosphate <=> D-Glucono-1,5-lactone 6-phosphate. beta-D-Glucose 6-phosphate + NAD+ <=> D-Glucono-1,5-lactone 6-phosphate + NADH + H+ (R10907, EC 1.1.1.363). Catalysed by glucose-6-phosphate 1-dehydrogenase: zwf-1, zwf-2.
- alpha-D-Glucose 6-phosphate <=> beta-D-Fructose 6-phosphate (R02740, EC 5.3.1.9). Catalysed by glucose-6-phosphate isomerase: pgi.
- alpha-D-Glucose 6-phosphate <=> D-Fructose 6-phosphate (R13199, EC 5.3.1.9). Catalysed by glucose-6-phosphate isomerase: pgi.
- D-Glucose 1-phosphate <=> D-Glucose 6-phosphate (R08639, EC 5.4.2.2). Catalysed by phosphomannomutase / phosphoglucomutase: algC.
- D-Glucose 6-phosphate <=> D-Glucose. ATP + D-Glucose <=> ADP + D-Glucose 6-phosphate (R00299, EC 2.7.1.2). Catalysed by glucokinase: SPO0864.
- D-Glucono-1,5-lactone <=> D-Gluconic acid. D-Glucono-1,5-lactone + H2O <=> D-Gluconic acid (R01519, EC 3.1.1.17). Catalysed by gluconolactonase: gnl (SPO2559), SPOA0241.
- D-Glucose 6-phosphate <=> D-Fructose 6-phosphate (R00771, EC 5.3.1.9). Catalysed by glucose-6-phosphate isomerase: pgi.
- 1D-myo-Inositol 3-phosphate <=> myo-Inositol. 1D-myo-Inositol 3-phosphate + H2O <=> myo-Inositol + Orthophosphate (R01187, EC 3.1.3.25). Catalysed by myo-inositol-1(or 4)-monophosphatase: SPO3012, SPO3443.
- L-Homoserine <=> O-Succinyl-L-homoserine. Succinyl-CoA + L-Homoserine <=> CoA + O-Succinyl-L-homoserine (R01777, EC 2.3.1.46). Catalysed by homoserine O-succinyltransferase/O-acetyltransferase: metA (SPO1729).
- Succinate <=> Succinyl-CoA. ATP + Succinate + CoA <=> ADP + Orthophosphate + Succinyl-CoA (R00405, EC 6.2.1.5). Catalysed by succinyl-CoA synthetase alpha subunit: sucD (SPO0346); succinyl-CoA synthetase beta subunit: SPO0347.
- Succinate <=> Fumarate. Quinone + Succinate <=> Hydroquinone + Fumarate (R02164, EC 1.3.5.1). Catalysed by succinate dehydrogenase flavoprotein subunit: sdhA (SPO0360); succinate dehydrogenase iron-sulfur subunit: sdhB (SPO0361); succinate dehydrogenase cytochrome b subunit: sdhC (SPO0358); succinate dehydrogenase membrane anchor subunit: sdhD (SPO0359).
- L-Threonine <=> Glycine. L-Threonine <=> Glycine + Acetaldehyde (R00751, EC 4.1.2.48). Catalysed by threonine aldolase: SPO3156.
- L-Threonine <=> 2-Oxobutanoate. L-Threonine <=> 2-Oxobutanoate + Ammonia (R00996, EC 4.3.1.19). Catalysed by threonine dehydratase: ilvA, SPO1142, SPO3341, SPOA0145, SPOA0435.
- Penicillin <=> 6-Aminopenicillanate. Penicillin + H2O <=> Carboxylate + 6-Aminopenicillanate (R02170, EC 3.5.1.11). Catalysed by penicillin G amidase: SPO2078.
- Fe-coproporphyrin III <=> Coproporphyrin III. Fe-coproporphyrin III + 2 H+ <=> Coproporphyrin III + Fe2+ (R11329, EC 4.99.1.9). Catalysed by protoporphyrin/coproporphyrin ferrochelatase: hemH.
- Aminofructose 6-phosphate <=> Iminoerythrose 4-phosphate. Aminofructose 6-phosphate + D-Ribose 5-phosphate <=> Iminoerythrose 4-phosphate + Sedoheptulose 7-phosphate (R06590, EC 2.2.1.1). Catalysed by transketolase: tkt.
- AMP <=> ADP. ATP + AMP <=> 2 ADP (R00127, EC 2.7.4.3). Catalysed by adenylate kinase: adk-1 (SPO0507), adk-2 (SPO1812).
- IMP <=> 1-(5'-Phosphoribosyl)-5-formamido-4-imidazolecarboxamide. IMP + H2O <=> 1-(5'-Phosphoribosyl)-5-formamido-4-imidazolecarboxamide (R01127, EC 3.5.4.10). Catalysed by phosphoribosylaminoimidazolecarboxamide formyltransferase / IMP cyclohydrolase: purH (SPO3374).
- IMP <=> Xanthosine 5'-phosphate. IMP + NAD+ + H2O <=> Xanthosine 5'-phosphate + NADH + H+ (R01130, EC 1.1.1.205). Catalysed by IMP dehydrogenase: guaB (SPO2039).
- Xanthosine 5'-phosphate <=> Xanthine. Xanthosine 5'-phosphate + Diphosphate <=> Xanthine + 5-Phospho-alpha-D-ribose 1-diphosphate (R02142, EC 2.4.2.22, 2.4.2.8). Catalysed by hypoxanthine phosphoribosyltransferase: hpt (SPO2097); xanthine phosphoribosyltransferase: gpt (SPO2143).
- Xanthosine 5'-phosphate <=> Xanthosine. Xanthosine 5'-phosphate + H2O <=> Xanthosine + Orthophosphate (R02719, EC 3.1.3.5). Catalysed by 5'/3'-nucleotidase: surE (SPO2688); 5'-nucleotidase / UDP-sugar diphosphatase: SPO2904.
- Xanthosine <=> Xanthine. Xanthosine + Orthophosphate <=> Xanthine + alpha-D-Ribose 1-phosphate (R02297, EC 2.4.2.1). Catalysed by purine-nucleoside phosphorylase: deoD (SPO0366).
- Sulfate <=> Adenylyl sulfate. ATP + Sulfate <=> Diphosphate + Adenylyl sulfate (R00529, EC 2.7.7.4). Catalysed by sulfate adenylyltransferase: sat (SPO0900).
- N-Acetylornithine <=> L-Ornithine. N-Acetylornithine + H2O <=> Acetate + L-Ornithine (R00669, EC 3.5.1.16). Catalysed by acetylornithine deacetylase: argE-1 (SPO2812), argE-2 (SPO3676).
- Ethanol <=> Acetaldehyde. Ethanol + NAD+ <=> Acetaldehyde + NADH + H+ (R00754, EC 1.1.1.1). Catalysed by S-(hydroxymethyl)glutathione dehydrogenase / alcohol dehydrogenase: SPO3850, SPOA0272; alcohol dehydrogenase, propanol-preferring: SPO1889.
- 5-Phosphoribosylamine <=> 5-Phospho-alpha-D-ribose 1-diphosphate. 5-Phosphoribosylamine + Diphosphate + L-Glutamate <=> L-Glutamine + 5-Phospho-alpha-D-ribose 1-diphosphate + H2O (R01072, EC 2.4.2.14). Catalysed by amidophosphoribosyltransferase: purF (SPO2677).
- L-Leucine <=> 4-Methyl-2-oxopentanoate. L-Leucine + H2O + NAD+ <=> 4-Methyl-2-oxopentanoate + Ammonia + NADH + H+ (R01088, EC 1.4.1.9). Catalysed by leucine dehydrogenase: SPO0390.
- L-Leucine <=> 4-Methyl-2-oxopentanoate. L-Leucine + 2-Oxoglutarate <=> 4-Methyl-2-oxopentanoate + L-Glutamate (R01090, EC 2.6.1.42). Catalysed by branched-chain amino acid aminotransferase: ilvE, SPO0388, SPOA0291.
- Butanoyl-CoA <=> Crotonoyl-CoA. Butanoyl-CoA + FAD <=> FADH2 + Crotonoyl-CoA (R01175, EC 1.3.8.7). Catalysed by acyl-CoA dehydrogenase: acdA-1 (SPO0575), acdA-2 (SPO0582), SPO0879, SPO2380, SPO2538, SPO2698, acdA-3 (SPOA0288), SPOA0403.
- Phenyllactate <=> Phenylpyruvate. Phenyllactate + NAD+ <=> Phenylpyruvate + NADH + H+ (R01370, EC 1.1.1.237). Catalysed by hydroxycarboxylate dehydrogenase B: SPO1603.
- Phenyllactate <=> Phenylpyruvate. Phenyllactate + NADP+ <=> Phenylpyruvate + NADPH + H+ (R01371, EC 1.1.1.237). Catalysed by hydroxycarboxylate dehydrogenase B: SPO1603.
- alpha-D-Glucose <=> beta-D-Glucose (R01602, EC 5.1.3.3). Catalysed by aldose 1-epimerase: galM (SPO0857).
- beta-D-Glucose <=> beta-D-Glucose 6-phosphate. ATP + beta-D-Glucose <=> ADP + beta-D-Glucose 6-phosphate (R01600, EC 2.7.1.2). Catalysed by glucokinase: SPO0864.
- Apo-[acyl-carrier protein] <=> Acyl-carrier protein. CoA + Apo-[acyl-carrier protein] <=> Adenosine 3',5'-bisphosphate + Acyl-carrier protein (R01625, EC 2.7.8.7). Catalysed by holo-[acyl-carrier protein] synthase: acpS (SPO3200).
- alpha-D-Glucose <=> alpha-D-Glucose 6-phosphate. ATP + alpha-D-Glucose <=> ADP + alpha-D-Glucose 6-phosphate (R01786, EC 2.7.1.2). Catalysed by glucokinase: SPO0864.
- (S)-3-Hydroxybutanoyl-CoA <=> Acetoacetyl-CoA. (S)-3-Hydroxybutanoyl-CoA + NAD+ <=> Acetoacetyl-CoA + NADH + H+ (R01975, EC 1.1.1.35). Catalysed by 3-hydroxyacyl-CoA dehydrogenase / enoyl-CoA hydratase / 3-hydroxybutyryl-CoA epimerase: fabJ-1 (SPO2920), fabJ-2 (SPOA0424).
- N-Acetylornithine <=> N-Acetyl-L-glutamate 5-semialdehyde. N-Acetylornithine + 2-Oxoglutarate <=> N-Acetyl-L-glutamate 5-semialdehyde + L-Glutamate (R02283, EC 2.6.1.11). Catalysed by acetylornithine/N-succinyldiaminopimelate aminotransferase: argD (SPO0962).
- (S)-3-Hydroxybutanoyl-CoA <=> Crotonoyl-CoA. (S)-3-Hydroxybutanoyl-CoA <=> Crotonoyl-CoA + H2O (R03026, EC 4.2.1.150, 4.2.1.17). Catalysed by short-chain-enoyl-CoA hydratase: SPO0147; 3-hydroxyacyl-CoA dehydrogenase / enoyl-CoA hydratase / 3-hydroxybutyryl-CoA epimerase: fabJ-1, fabJ-2.
- (S)-2-Methylbutanoyl-CoA <=> 2-Methylbut-2-enoyl-CoA. (S)-2-Methylbutanoyl-CoA + Acceptor <=> 2-Methylbut-2-enoyl-CoA + Reduced acceptor (R03172, EC 1.3.8.7). Catalysed by acyl-CoA dehydrogenase: acdA-1, acdA-2, SPO0879, SPO2380, SPO2538, SPO2698, acdA-3, SPOA0403.
- (R)-3-(4-Hydroxyphenyl)lactate <=> 3-(4-Hydroxyphenyl)pyruvate. (R)-3-(4-Hydroxyphenyl)lactate + NAD+ <=> 3-(4-Hydroxyphenyl)pyruvate + NADH + H+ (R03337, EC 1.1.1.237). Catalysed by hydroxycarboxylate dehydrogenase B: SPO1603.
- (R)-3-(4-Hydroxyphenyl)lactate <=> 3-(4-Hydroxyphenyl)pyruvate. (R)-3-(4-Hydroxyphenyl)lactate + NADP+ <=> 3-(4-Hydroxyphenyl)pyruvate + NADPH + H+ (R03339, EC 1.1.1.237). Catalysed by hydroxycarboxylate dehydrogenase B: SPO1603.
- 5-Phosphoribosylamine <=> 5'-Phosphoribosylglycinamide. ATP + 5-Phosphoribosylamine + Glycine <=> ADP + Orthophosphate + 5'-Phosphoribosylglycinamide (R04144, EC 6.3.4.13). Catalysed by phosphoribosylamine---glycine ligase: purD (SPO1345).
- 5'-Phosphoribosylglycinamide <=> 5'-Phosphoribosyl-N-formylglycinamide. 10-Formyltetrahydrofolate + 5'-Phosphoribosylglycinamide <=> Tetrahydrofolate + 5'-Phosphoribosyl-N-formylglycinamide (R04325, EC 2.1.2.2). Catalysed by phosphoribosylglycinamide formyltransferase 1: purN (SPO2168).
- 5'-Phosphoribosyl-N-formylglycinamide <=> 2-(Formamido)-N1-(5'-phosphoribosyl)acetamidine. ATP + 5'-Phosphoribosyl-N-formylglycinamide + L-Glutamine + H2O <=> ADP + Orthophosphate + 2-(Formamido)-N1-(5'-phosphoribosyl)acetamidine + L-Glutamate (R04463, EC 6.3.5.3). Catalysed by phosphoribosylformylglycinamidine synthase subunit PurS: purS (SPO1888); phosphoribosylformylglycinamidine synthase subunit PurQ / glutaminase: purQ; phosphoribosylformylglycinamidine synthase subunit PurL: purL (SPO1870).
- 2-(Formamido)-N1-(5'-phosphoribosyl)acetamidine <=> Aminoimidazole ribotide. ATP + 2-(Formamido)-N1-(5'-phosphoribosyl)acetamidine <=> ADP + Orthophosphate + Aminoimidazole ribotide (R04208, EC 6.3.3.1). Catalysed by phosphoribosylformylglycinamidine cyclo-ligase: purM (SPO2169).
- Aminoimidazole ribotide <=> 5-Carboxyamino-1-(5-phospho-D-ribosyl)imidazole. ATP + Aminoimidazole ribotide + HCO3- <=> ADP + Orthophosphate + 5-Carboxyamino-1-(5-phospho-D-ribosyl)imidazole (R07404, EC 6.3.4.18). Catalysed by 5-(carboxyamino)imidazole ribonucleotide synthase: purK (SPO0892).
- 5-Carboxyamino-1-(5-phospho-D-ribosyl)imidazole <=> 1-(5-Phospho-D-ribosyl)-5-amino-4-imidazolecarboxylate (R07405, EC 5.4.99.18). Catalysed by 5-(carboxyamino)imidazole ribonucleotide mutase: purE (SPO0893).
- 1-(5-Phospho-D-ribosyl)-5-amino-4-imidazolecarboxylate <=> 1-(5'-Phosphoribosyl)-5-amino-4-(N-succinocarboxamide)-imidazole. ATP + 1-(5-Phospho-D-ribosyl)-5-amino-4-imidazolecarboxylate + L-Aspartate <=> ADP + Orthophosphate + 1-(5'-Phosphoribosyl)-5-amino-4-(N-succinocarboxamide)-imidazole (R04591, EC 6.3.2.6). Catalysed by phosphoribosylaminoimidazole-succinocarboxamide synthase: purC (SPO1887).
- 1-(5'-Phosphoribosyl)-5-amino-4-(N-succinocarboxamide)-imidazole <=> 1-(5'-Phosphoribosyl)-5-amino-4-imidazolecarboxamide. 1-(5'-Phosphoribosyl)-5-amino-4-(N-succinocarboxamide)-imidazole <=> Fumarate + 1-(5'-Phosphoribosyl)-5-amino-4-imidazolecarboxamide (R04559, EC 4.3.2.2). Catalysed by adenylosuccinate lyase: purB (SPO2305).
- 1-(5'-Phosphoribosyl)-5-amino-4-imidazolecarboxamide <=> 1-(5'-Phosphoribosyl)-5-formamido-4-imidazolecarboxamide. 10-Formyltetrahydrofolate + 1-(5'-Phosphoribosyl)-5-amino-4-imidazolecarboxamide <=> Tetrahydrofolate + 1-(5'-Phosphoribosyl)-5-formamido-4-imidazolecarboxamide (R04560, EC 2.1.2.3). Catalysed by phosphoribosylaminoimidazolecarboxamide formyltransferase / IMP cyclohydrolase: purH.
- (2S,3S)-3-Hydroxy-2-methylbutanoyl-CoA <=> 2-Methylacetoacetyl-CoA. (2S,3S)-3-Hydroxy-2-methylbutanoyl-CoA + NAD+ <=> 2-Methylacetoacetyl-CoA + NADH + H+ (R04203, EC 1.1.1.35). Catalysed by 3-hydroxyacyl-CoA dehydrogenase / enoyl-CoA hydratase / 3-hydroxybutyryl-CoA epimerase: fabJ-1, fabJ-2.
- (2S,3S)-3-Hydroxy-2-methylbutanoyl-CoA <=> 2-Methylbut-2-enoyl-CoA. (2S,3S)-3-Hydroxy-2-methylbutanoyl-CoA <=> 2-Methylbut-2-enoyl-CoA + H2O (R04204, EC 4.2.1.17). Catalysed by 3-hydroxyacyl-CoA dehydrogenase / enoyl-CoA hydratase / 3-hydroxybutyryl-CoA epimerase: fabJ-1, fabJ-2.
- 2-Octaprenyl-6-methoxy-1,4-benzoquinone <=> 2-Octaprenyl-3-methyl-6-methoxy-1,4-benzoquinone. 2-Octaprenyl-6-methoxy-1,4-benzoquinone + S-Adenosyl-L-methionine <=> 2-Octaprenyl-3-methyl-6-methoxy-1,4-benzoquinone + S-Adenosyl-L-homocysteine (R04990). Catalysed by demethylmenaquinone methyltransferase / 2-methoxy-6-polyprenyl-1,4-benzoquinol methylase: ubiE.
- Ethanol <=> Acetaldehyde. Ethanol + 2 Ferricytochrome c <=> 2 Ferrocytochrome c + Acetaldehyde + 2 H+ (R05198, EC 1.1.2.8). Catalysed by alcohol dehydrogenase (cytochrome c): SPO1508.
- 2-Octaprenyl-3-methyl-5-hydroxy-6-methoxy-1,4-benzoquinone <=> Ubiquinone-8. 2-Octaprenyl-3-methyl-5-hydroxy-6-methoxy-1,4-benzoquinone + S-Adenosyl-L-methionine <=> Ubiquinone-8 + S-Adenosyl-L-homocysteine (R05614, EC 2.1.1.64). Catalysed by 2-polyprenyl-6-hydroxyphenyl methylase / 3-demethylubiquinone-9 3-methyltransferase: ubiG.
- Lathosterol <=> 7-Dehydrocholesterol. Lathosterol + 2 Ferrocytochrome b5 + Oxygen + 2 H+ <=> 7-Dehydrocholesterol + 2 Ferricytochrome b5 + 2 H2O (R07215, EC 1.14.19.20). Catalysed by Delta7-sterol 5-desaturase: SPO0619, SPO3848.
- Dihydro-heme d1 <=> Heme d1. Dihydro-heme d1 + Acceptor <=> Heme d1 + Reduced acceptor (R12698). Catalysed by dihydro-heme d1 dehydrogenase: nirN (SPOA0228).
- D-Fructose <=> D-Fructose 6-phosphate. ATP + D-Fructose <=> ADP + D-Fructose 6-phosphate (R00760, EC 2.7.1.4). Catalysed by fructokinase: cscK (SPOA0276).
- (S)-3-Methyl-2-oxopentanoic acid + Enzyme N6-(lipoyl)lysine <=> [Dihydrolipoyllysine-residue (2-methylpropanoyl)transferase] S-(2-methylbutanoyl)dihydrolipoyllysine + CO2 (R04225, EC 1.2.4.4). Catalysed by 2-oxoisovalerate dehydrogenase E1 component: SPO0585.
- Prephytoene diphosphate <=> all-trans-Phytoene + Diphosphate (R07270, EC 2.5.1.32). Catalysed by 15-cis-phytoene synthase: SPO2129.
- Episterol + 2 Ferrocytochrome b5 + Oxygen + 2 H+ <=> 5,7,24(28)-Ergostatrienol + 2 Ferricytochrome b5 + 2 H2O (R07505). Catalysed by Delta7-sterol 5-desaturase: SPO0619, SPO3848.
- Enzyme N6-(dihydrolipoyl)lysine + NAD+ <=> Enzyme N6-(lipoyl)lysine + NADH + H+ (R07618, EC 1.8.1.4). Catalysed by dihydrolipoyl dehydrogenase: lpdA, SPO2222.

Other genes on the map
- ppdK (SPO1359): pyruvate, phosphate dikinase [K01006; EC 2.7.9.1]
- plsX (SPO2493): fatty acid/phospholipid synthesis protein PlsX [K03621; EC 2.3.1.274]

Modules complete in this genome
- Valine/isoleucine biosynthesis, pyruvate => valine / 2-oxobutanoate => isoleucine (M00019)
- Cysteine biosynthesis, serine => cysteine (M00021)
- Shikimate pathway, phosphoenolpyruvate + erythrose-4P => chorismate (M00022)
- Tryptophan biosynthesis, chorismate => tryptophan (M00023)
- C10-C20 isoprenoid biosynthesis, bacteria (M00364)
- C5 isoprenoid biosynthesis, non-mevalonate pathway (M00096)
- Leucine biosynthesis, 2-oxoisovalerate => 2-oxoisocaproate (M00432)
